A KEGG organism pathway
Organism: Escherichia coli APEC O78 (APEC) (Prokaryotes > Bacteria > Enterobacteria > Escherichia) (part 9 of 10)
Projected from a reference pathway through KEGG orthologs, so not all of it need apply to this organism.

[Further reactions]
* 3-Oxopimeloyl-CoA <=> Glutaryl-CoA. 3-Oxopimeloyl-CoA + CoA <=> Glutaryl-CoA + Acetyl-CoA (R05586, EC 2.3.1.16). Catalysed by acetyl-CoA acyltransferase: fadI, fadA.
* Biotin <=> Biotinyl-5'-AMP. ATP + Biotin <=> Diphosphate + Biotinyl-5'-AMP (R01074, EC 6.3.4.15). Catalysed by BirA family transcriptional regulator, biotin operon repressor / biotin---[acetyl-CoA-carboxylase] ligase: APECO78_00645.
* Biotinyl-5'-AMP <=> Holo-[carboxylase]. Biotinyl-5'-AMP + Apo-[carboxylase] <=> AMP + Holo-[carboxylase] (R05145, EC 6.3.4.15). Catalysed by BirA family transcriptional regulator, biotin operon repressor / biotin---[acetyl-CoA-carboxylase] ligase: APECO78_00645.
* Allantoate <=> (S)-Ureidoglycine. Allantoate + H2O <=> (S)-Ureidoglycine + Ammonia + CO2 (R02423, EC 3.5.3.9). Catalysed by allantoate deiminase: APECO78_06075.
* (S)-Ureidoglycine <=> (S)-Ureidoglycolate. (S)-Ureidoglycine + H2O <=> (S)-Ureidoglycolate + Ammonia (R05554, EC 3.5.3.26). Catalysed by (S)-ureidoglycine aminohydrolase: APECO78_06070.
* (S)-Ureidoglycolate <=> Urea. (S)-Ureidoglycolate <=> Glyoxylate + Urea (R00776, EC 4.3.2.3). Catalysed by ureidoglycolate lyase: APECO78_06020.
* HCO3- <=> CO2. HCO3- + H+ <=> CO2 + H2O (R10092, EC 4.2.1.1). Catalysed by carbonic anhydrase: APECO78_04070, APECO78_05215.
* (S)-Ureidoglycolate <=> Oxalureate. (S)-Ureidoglycolate + NAD+ <=> Oxalureate + NADH + H+ (R02935, EC 1.1.1.350). Catalysed by ureidoglycolate dehydrogenase (NAD+): APECO78_06080.
* (S)-Ureidoglycolate <=> Oxalureate. (S)-Ureidoglycolate + NADP+ <=> Oxalureate + NADPH + H+ (R02936, EC 1.1.1.154). Catalysed by ureidoglycolate dehydrogenase (NAD+): APECO78_06080.
* Starch <=> Dextrin. Starch <=> Dextrin + Maltose (R02112, EC 3.2.1.1). Catalysed by alpha-amylase: APECO78_13425, malS (APECO78_21665).
* Maltodextrin <=> Maltose. Maltodextrin + H2O <=> Maltose (R11262, EC 3.2.1.1). Catalysed by alpha-amylase: APECO78_13425, malS.
* Maltose <=> D-Glucose. Maltose + H2O <=> 2 D-Glucose (R00028, EC 3.2.1.20). Catalysed by alpha-glucosidase: APECO78_05520.
* Maltose <=> D-Glucose. Amylose + n D-Glucose <=> n Maltose (R05196, EC 2.4.1.25). Catalysed by 4-alpha-glucanotransferase: malQ.
* Tetrahydrobiopterin <=> 7,8-Dihydrobiopterin. Tetrahydrobiopterin + NADP+ <=> 7,8-Dihydrobiopterin + NADPH + H+ (R11765, EC 1.5.1.3). Catalysed by dihydrofolate reductase: APECO78_03700.
* O-Acetyl-L-serine <=> S-Sulfo-L-cysteine. O-Acetyl-L-serine + Thiosulfate <=> S-Sulfo-L-cysteine + Acetate (R03132, EC 2.5.1.144). Catalysed by S-sulfo-L-cysteine synthase (O-acetyl-L-serine-dependent): cysM (APECO78_15835).
* Naringenin <=> Naringenin 7-O-beta-D-glucoside. Naringenin 7-O-beta-D-glucoside + H2O <=> Naringenin + beta-D-Glucose (R13081, EC 3.2.1.21). Catalysed by beta-glucosidase: APECO78_14375.
* N-Acetylneuraminate <=> N-Acetyl-D-mannosamine. N-Acetylneuraminate <=> N-Acetyl-D-mannosamine + Pyruvate (R01811, EC 4.1.3.3). Catalysed by N-acetylneuraminate lyase: APECO78_19940.
* Tyramine <=> 4-Hydroxyphenylacetaldehyde. Tyramine + H2O + Oxygen <=> 4-Hydroxyphenylacetaldehyde + Ammonia + Hydrogen peroxide (R02382, EC 1.4.3.21). Catalysed by primary-amine oxidase: tynA.
* 1,3-Diaminopropane <=> 3-Aminopropanal. 1,3-Diaminopropane + Oxygen + H2O <=> 3-Aminopropanal + Ammonia + Hydrogen peroxide (R03139, EC 1.4.3.21). Catalysed by primary-amine oxidase: tynA.
* (S)-4-Hydroxymandelonitrile <=> Dhurrin. Dhurrin + H2O <=> (S)-4-Hydroxymandelonitrile + beta-D-Glucose (R10035, EC 3.2.1.21). Catalysed by beta-glucosidase: APECO78_14375.
* Reduced FMN <=> FMN. Reduced FMN + NADP+ <=> FMN + NADPH + H+ (R05706, EC 1.5.1.38). Catalysed by FMN reductase: APECO78_08675.
* Reduced FMN <=> Prenylated FMNH2. Dimethylallyl phosphate + Reduced FMN <=> Prenylated FMNH2 + Orthophosphate (R11225, EC 2.5.1.129). Catalysed by flavin prenyltransferase: APECO78_15375.
* 2-Hydroxyhepta-2,4-dienedioate <=> 2,4-Dihydroxyhept-2-enedioate. 2-Hydroxyhepta-2,4-dienedioate + H2O <=> 2,4-Dihydroxyhept-2-enedioate (R06897, EC 4.2.1.-). Catalysed by 2-oxo-hept-3-ene-1,7-dioate hydratase: APECO78_02900.
* 2-Oxohept-3-enedioate <=> 2,4-Dihydroxyhept-2-enedioate. 2-Oxohept-3-enedioate + H2O <=> 2,4-Dihydroxyhept-2-enedioate (R04132, EC 4.2.1.-). Catalysed by 2-oxo-hept-3-ene-1,7-dioate hydratase: APECO78_02900.
* L-Ribulose 5-phosphate <=> L-Ribulose. ATP + L-Ribulose <=> ADP + L-Ribulose 5-phosphate (R02439, EC 2.7.1.16). Catalysed by L-ribulokinase: APECO78_03765.
* S-(Hydroxymethyl)glutathione <=> S-Formylglutathione. S-(Hydroxymethyl)glutathione + NAD+ <=> S-Formylglutathione + NADH + H+ (R06983, EC 1.1.1.284). Catalysed by S-(hydroxymethyl)glutathione dehydrogenase / alcohol dehydrogenase: APECO78_05300.
* S-Formylglutathione <=> Formate. S-Formylglutathione + H2O <=> Formate + Glutathione (R00527, EC 3.1.2.12). Catalysed by S-formylglutathione hydrolase: APECO78_05295, APECO78_14485.
* Trimethylamine <=> Trimethylamine N-oxide. Trimethylamine + 2 Ferricytochrome c + H2O <=> Trimethylamine N-oxide + 2 Ferrocytochrome c + 2 H+ (R02560, EC 1.7.2.3). Catalysed by trimethylamine-N-oxide reductase (cytochrome c): APECO78_08975; trimethylamine-N-oxide reductase (cytochrome c): APECO78_13175.
* Molybdoenzyme molybdenum cofactor <=> Guanylyl molybdenum cofactor. Molybdoenzyme molybdenum cofactor + GTP <=> Guanylyl molybdenum cofactor + Diphosphate (R11581, EC 2.7.7.77). Catalysed by molybdenum cofactor guanylyltransferase: APECO78_00010.
* Molybdoenzyme molybdenum cofactor <=> Cytidylyl molybdenum cofactor. Molybdoenzyme molybdenum cofactor + CTP <=> Cytidylyl molybdenum cofactor + Diphosphate (R11582, EC 2.7.7.76). Catalysed by molybdenum cofactor cytidylyltransferase: APECO78_18100.
* Ureidoacrylate <=> Aminoacrylate. Ureidoacrylate + H2O <=> Aminoacrylate + Carbamate (R09980, EC 3.5.1.110). Catalysed by ureidoacrylate peracid hydrolase: APECO78_09045.
* Dopamine <=> 3,4-Dihydroxyphenylacetaldehyde. Dopamine + H2O + Oxygen <=> 3,4-Dihydroxyphenylacetaldehyde + Ammonia + Hydrogen peroxide (R04300, EC 1.4.3.21). Catalysed by primary-amine oxidase: tynA.
* 5-Oxoproline <=> L-Glutamate. ATP + 5-Oxoproline + 2 H2O <=> ADP + Orthophosphate + L-Glutamate (R00251, EC 3.5.2.9). Catalysed by 5-oxoprolinase (ATP-hydrolysing) subunit A: APECO78_07090; 5-oxoprolinase (ATP-hydrolysing) subunit B: APECO78_07080; 5-oxoprolinase (ATP-hydrolysing) subunit C: APECO78_07085.
* Propanoate <=> Propanoyl-CoA. ATP + Propanoate + CoA <=> AMP + Diphosphate + Propanoyl-CoA (R00925, EC 6.2.1.1, 6.2.1.17). Catalysed by acetyl-CoA synthetase: APECO78_01260; propionyl-CoA synthetase: prpE (APECO78_05195).
* Propanoate <=> Propanoyl-CoA. Acetyl-CoA + Propanoate <=> Acetate + Propanoyl-CoA (R00928, EC 2.8.3.1). Catalysed by propionate CoA-transferase: APECO78_01970.
* Propanoate <=> Propanoyl phosphate. ATP + Propanoate <=> ADP + Propanoyl phosphate (R01353, EC 2.7.2.1, 2.7.2.15). Catalysed by acetate kinase: APECO78_15300; propionate kinase: APECO78_19410.
* D-Galactosamine 6-phosphate <=> D-Tagatose 6-phosphate. D-Galactosamine 6-phosphate + H2O <=> D-Tagatose 6-phosphate + Ammonia (R08365, EC 3.5.99.-). Catalysed by D-galactosamine 6-phosphate deaminase/isomerase: agaS (APECO78_19525).
* D-Tagatose 6-phosphate <=> D-Tagatose 1,6-bisphosphate. D-Tagatose 6-phosphate + ATP <=> D-Tagatose 1,6-bisphosphate + ADP (R03236, EC 2.7.1.11). Catalysed by 6-phosphofructokinase 1: APECO78_00335; 6-phosphofructokinase 2: APECO78_12445.
* D-Tagatose 1,6-bisphosphate <=> D-Glyceraldehyde 3-phosphate. D-Tagatose 1,6-bisphosphate <=> Glycerone phosphate + D-Glyceraldehyde 3-phosphate (R01069, EC 4.1.2.40). Catalysed by tagatose 1,6-diphosphate aldolase GatY/KbaY: gatY (APECO78_14190), APECO78_19530; D-tagatose-1,6-bisphosphate aldolase subunit GatZ/KbaZ: APECO78_14185, APECO78_19495.
* D-Tagatose 6-phosphate <=> D-Tagatose 1,6-bisphosphate. CTP + D-Tagatose 6-phosphate <=> CDP + D-Tagatose 1,6-bisphosphate (R03237, EC 2.7.1.11). Catalysed by 6-phosphofructokinase 1: APECO78_00335; 6-phosphofructokinase 2: APECO78_12445.
* D-Tagatose 6-phosphate <=> D-Tagatose 1,6-bisphosphate. UTP + D-Tagatose 6-phosphate <=> UDP + D-Tagatose 1,6-bisphosphate (R03238, EC 2.7.1.11). Catalysed by 6-phosphofructokinase 1: APECO78_00335; 6-phosphofructokinase 2: APECO78_12445.
* D-Tagatose 6-phosphate <=> D-Tagatose 1,6-bisphosphate. ITP + D-Tagatose 6-phosphate <=> IDP + D-Tagatose 1,6-bisphosphate (R03239, EC 2.7.1.11). Catalysed by 6-phosphofructokinase 1: APECO78_00335; 6-phosphofructokinase 2: APECO78_12445.
* myo-Inositol 4-phosphate <=> myo-Inositol. myo-Inositol 4-phosphate + H2O <=> myo-Inositol + Orthophosphate (R01186, EC 3.1.3.25). Catalysed by myo-inositol-1(or 4)-monophosphatase: APECO78_16395.
* Glycerone <=> Glycerone phosphate. Phosphoenolpyruvate + Glycerone <=> Pyruvate + Glycerone phosphate (R01012, EC 2.7.1.121). Catalysed by phosphoenolpyruvate---glycerone phosphotransferase subunit DhaK: APECO78_09865; phosphoenolpyruvate---glycerone phosphotransferase subunit DhaL: APECO78_09860; phosphoenolpyruvate---glycerone phosphotransferase subunit DhaM: APECO78_09855.
* Glycerone <=> Glycerol. Glycerol + NAD+ <=> Glycerone + NADH + H+ (R01034, EC 1.1.1.6). Catalysed by glycerol dehydrogenase: APECO78_00520.
* 4-Aminobutyraldehyde <=> 4-Aminobutanoate. 4-Aminobutyraldehyde + NAD+ + H2O <=> 4-Aminobutanoate + NADH + H+ (R02549, EC 1.2.1.19). Catalysed by aminobutyraldehyde dehydrogenase: APECO78_10935.
* N-Methylputrescine <=> 1-Methylpyrrolinium. N-Methylputrescine + Oxygen + H+ <=> 1-Methylpyrrolinium + Hydrogen peroxide + Ammonia (R04027, EC 1.4.3.21). Catalysed by primary-amine oxidase: tynA.
* Putrescine <=> N-Acetylputrescine. Acetyl-CoA + Putrescine <=> CoA + N-Acetylputrescine (R01154, EC 2.3.1.57). Catalysed by diamine N-acetyltransferase: APECO78_11720.
* Putrescine <=> 4-Aminobutyraldehyde. Putrescine + 2-Oxoglutarate <=> 4-Aminobutyraldehyde + L-Glutamate (R01155, EC 2.6.1.82). Catalysed by putrescine aminotransferase: APECO78_19170.
* 3,4-Dihydroxymandelaldehyde <=> 3,4-Dihydroxyphenylethyleneglycol. 3,4-Dihydroxyphenylethyleneglycol + NAD+ <=> 3,4-Dihydroxymandelaldehyde + NADH + H+ (R04880, EC 1.1.1.1). Catalysed by S-(hydroxymethyl)glutathione dehydrogenase / alcohol dehydrogenase: APECO78_05300; acetaldehyde dehydrogenase / alcohol dehydrogenase: APECO78_10065; alcohol dehydrogenase, propanol-preferring: APECO78_11115; alcohol dehydrogenase: APECO78_21765.
* Creatinine <=> N-Methylhydantoin. Creatinine + H2O <=> N-Methylhydantoin + Ammonia (R02922, EC 3.5.4.21). Catalysed by cytosine/creatinine deaminase: APECO78_05205.
* L-Glutamate 5-semialdehyde <=> L-Glutamate. L-Glutamate 5-semialdehyde + NAD+ + H2O <=> L-Glutamate + NADH + H+ (R00245, EC 1.2.1.88). Catalysed by RHH-type transcriptional regulator, proline utilization regulon repressor / proline dehydrogenase / delta 1-pyrroline-5-carboxylate dehydrogenase: putA.
* 3'-Phosphoadenylyl sulfate <=> Adenylyl sulfate. 3'-Phosphoadenylyl sulfate + H2O <=> Adenylyl sulfate + Orthophosphate (R00508, EC 3.1.3.7). Catalysed by 3'(2'), 5'-bisphosphate nucleotidase: APECO78_02050.
* Galactitol <=> Galactitol 1-phosphate. Galactitol + Protein N(pi)-phospho-L-histidine <=> Galactitol 1-phosphate + Protein histidine (R05570, EC 2.7.1.200). Catalysed by galactitol PTS system EIIA component: APECO78_02620, APECO78_14180; galactitol PTS system EIIB component: APECO78_02635, APECO78_14175; galactitol PTS system EIIC component: APECO78_02630, APECO78_14170.
* Galactitol 1-phosphate <=> D-Tagatose 6-phosphate. Galactitol 1-phosphate + NAD+ <=> D-Tagatose 6-phosphate + NADH + H+ (R05571, EC 1.1.1.251). Catalysed by galactitol-1-phosphate 5-dehydrogenase: APECO78_14165.
* D-Galactose <=> D-Tagatose (R13545, EC 5.3.1.4). Catalysed by L-arabinose isomerase: APECO78_03760.
* Lactose <=> alpha-D-Glucose + D-Galactose. Lactose + H2O <=> alpha-D-Glucose + D-Galactose (R01678, EC 3.2.1.23). Catalysed by beta-galactosidase: APECO78_05240; evolved beta-galactosidase subunit alpha: ebgA (APECO78_19185); evolved beta-galactosidase subunit beta: APECO78_19190.
* Raffinose <=> Sucrose. Raffinose + H2O <=> D-Galactose + Sucrose (R01103, EC 3.2.1.22). Catalysed by alpha-galactosidase: APECO78_01525.
* Raffinose <=> Melibiose. Raffinose + H2O <=> Melibiose + D-Fructose (R02410, EC 3.2.1.26). Catalysed by beta-fructofuranosidase: APECO78_15570.
* Melibiose <=> D-Glucose. Melibiose + H2O <=> D-Galactose + D-Glucose (R01101, EC 3.2.1.22). Catalysed by alpha-galactosidase: APECO78_01525.
* Stachyose <=> D-Gal alpha 1->6D-Gal alpha 1->6D-Glucose. Stachyose + H2O <=> D-Gal alpha 1->6D-Gal alpha 1->6D-Glucose + D-Fructose (R03635, EC 3.2.1.26). Catalysed by beta-fructofuranosidase: APECO78_15570.
* D-Gal alpha 1->6D-Gal alpha 1->6D-Glucose <=> D-Galactose. D-Gal alpha 1->6D-Gal alpha 1->6D-Glucose + H2O <=> D-Galactose + Melibiose (R05549, EC 3.2.1.22). Catalysed by alpha-galactosidase: APECO78_01525.
* Raffinose <=> Stachyose. Stachyose + H2O <=> Raffinose + D-Galactose (R03634, EC 3.2.1.22). Catalysed by alpha-galactosidase: APECO78_01525.
* sn-Glycerol 3-phosphate <=> Glycerone phosphate. sn-Glycerol 3-phosphate + NAD+ <=> Glycerone phosphate + NADH + H+ (R00842, EC 1.1.1.94). Catalysed by glycerol-3-phosphate dehydrogenase (NAD(P)+): APECO78_21885.
* sn-Glycerol 3-phosphate <=> Glycerone phosphate. sn-Glycerol 3-phosphate + NADP+ <=> Glycerone phosphate + NADPH + H+ (R00844, EC 1.1.1.94). Catalysed by glycerol-3-phosphate dehydrogenase (NAD(P)+): APECO78_21885.
* sn-Glycerol 3-phosphate <=> Glycerol. ATP + Glycerol <=> ADP + sn-Glycerol 3-phosphate (R00847, EC 2.7.1.30). Catalysed by glycerol kinase: APECO78_00385.
* sn-Glycerol 3-phosphate <=> Glycerone phosphate. sn-Glycerol 3-phosphate + FAD <=> Glycerone phosphate + FADH2 (R00848, EC 1.1.5.3). Catalysed by glycerol-3-phosphate dehydrogenase: APECO78_15040, APECO78_20915; glycerol-3-phosphate dehydrogenase subunit B: APECO78_15045; glycerol-3-phosphate dehydrogenase subunit C: glpC (APECO78_15050).
* sn-Glycerol 3-phosphate <=> 1-Acyl-sn-glycerol 3-phosphate. Acyl phosphate + sn-Glycerol 3-phosphate <=> 1-Acyl-sn-glycerol 3-phosphate + Orthophosphate (R12241, EC 2.3.1.275). Catalysed by acyl phosphate:glycerol-3-phosphate acyltransferase: APECO78_19105.
* 1-Organyl-2-lyso-sn-glycero-3-phosphocholine <=> 1-Radyl-2-acyl-sn-glycero-3-phosphocholine. 1-Radyl-2-acyl-sn-glycero-3-phosphocholine + H2O <=> 1-Organyl-2-lyso-sn-glycero-3-phosphocholine + Carboxylate (R07387, EC 3.1.1.4). Catalysed by phospholipase A1/A2: APECO78_22935.
* 1,2-Diacyl-sn-glycerol <=> Phosphatidate. ATP + 1,2-Diacyl-sn-glycerol <=> ADP + Phosphatidate (R02240, EC 2.7.1.107). Catalysed by diacylglycerol kinase (ATP): APECO78_01030.
* N-Acetyl-D-glucosamine 6-phosphate <=> D-Glucosamine 6-phosphate. N-Acetyl-D-glucosamine 6-phosphate + H2O <=> D-Glucosamine 6-phosphate + Acetate (R02059, EC 3.5.1.25). Catalysed by N-acetylglucosamine-6-phosphate deacetylase: nagA (APECO78_06925).
* N-Acetyl-D-glucosamine 6-phosphate <=> N-Acetyl-D-mannosamine 6-phosphate (R02087, EC 5.1.3.9). Catalysed by N-acylglucosamine-6-phosphate 2-epimerase: APECO78_19930.
* N-Acetyl-D-glucosamine 6-phosphate <=> N-Acetylmuramic acid 6-phosphate. (R)-Lactate + N-Acetyl-D-glucosamine 6-phosphate <=> N-Acetylmuramic acid 6-phosphate + H2O (R08555, EC 4.2.1.126). Catalysed by N-acetylmuramic acid 6-phosphate etherase: murQ (APECO78_15870).
* Ethylene glycol <=> Glycolaldehyde. Ethylene glycol + NAD+ <=> Glycolaldehyde + NADH + H+ (R01781, EC 1.1.1.77). Catalysed by lactaldehyde reductase: APECO78_17615.
* Phytic acid <=> Inositol 1,2,3,5,6-pentakisphosphate. Phytic acid + H2O <=> Inositol 1,2,3,5,6-pentakisphosphate + Orthophosphate (R03372, EC 3.1.3.26). Catalysed by 4-phytase / acid phosphatase: APECO78_08890.
* Lactosylceramide <=> Globotriaosylceramide. H2O + Globotriaosylceramide <=> D-Galactose + Lactosylceramide (R05961, EC 3.2.1.22). Catalysed by alpha-galactosidase: APECO78_01525.
* 5-Dehydro-4-deoxy-D-glucuronate <=> (4S)-4,6-Dihydroxy-2,5-dioxohexanoate (R04383, EC 5.3.1.17). Catalysed by 4-deoxy-L-threo-5-hexosulose-uronate ketol-isomerase: APECO78_17825.
* Ethanolamine <=> Acetaldehyde. Ethanolamine <=> Acetaldehyde + Ammonia (R00749, EC 4.3.1.7). Catalysed by ethanolamine ammonia-lyase large subunit: APECO78_15935; ethanolamine ammonia-lyase small subunit: APECO78_15930; ethanolamine utilization protein EutA: eutA (APECO78_15945).
* CDP-diacylglycerol <=> Phosphatidylglycerophosphate. CDP-diacylglycerol + sn-Glycerol 3-phosphate <=> CMP + Phosphatidylglycerophosphate (R01801, EC 2.7.8.5). Catalysed by CDP-diacylglycerol---glycerol-3-phosphate 3-phosphatidyltransferase: APECO78_13340.
* Phosphatidylglycerophosphate <=> Phosphatidylglycerol. Phosphatidylglycerophosphate + H2O <=> Phosphatidylglycerol + Orthophosphate (R02029, EC 3.1.3.27). Catalysed by phosphatidylglycerophosphatase A: APECO78_05600; phosphatidylglycerophosphatase B: APECO78_10260.
* Cardiolipin <=> Phosphatidylglycerol. 2 Phosphatidylglycerol <=> Cardiolipin + Glycerol (R07390, EC 2.7.8.-). Catalysed by cardiolipin synthase A/B: APECO78_07615, APECO78_10105.
* Cardiolipin <=> Phosphatidylglycerol. Phosphatidylglycerol + Phosphatidylethanolamine <=> Cardiolipin + Ethanolamine (R11062, EC 2.7.8.-). Catalysed by cardiolipin synthase C: APECO78_09200.
* D-Glucose 6-phosphate <=> D-Glucose. ATP + D-Glucose <=> ADP + D-Glucose 6-phosphate (R00299, EC 2.7.1.2). Catalysed by glucokinase: APECO78_15705.
* D-Glucose 6-phosphate <=> D-Fructose 6-phosphate (R00771, EC 5.3.1.9). Catalysed by glucose-6-phosphate isomerase: APECO78_00925.
* Lactosylceramide <=> Glucosylceramide. Lactosylceramide + H2O <=> Glucosylceramide + D-Galactose (R03355, EC 3.2.1.23). Catalysed by beta-galactosidase: APECO78_05240.
* Glutathione <=> Cys-Gly. Glutathione + H2O <=> Cys-Gly + L-Glutamate (R00494, EC 3.4.19.13). Catalysed by gamma-glutamyltranspeptidase / glutathione hydrolase: ggt (APECO78_21005).
* Cys-Gly <=> Glycine + L-Cysteine. Cys-Gly + H2O <=> L-Cysteine + Glycine (R00899, EC 3.4.11.1, 3.4.11.2, 3.4.11.23, 3.4.13.-). Catalysed by leucyl aminopeptidase: APECO78_02270; aminopeptidase N: pepN (APECO78_08650); dipeptidase D: APECO78_04615; PepB aminopeptidase: APECO78_16345.
* Glutathione <=> (5-L-Glutamyl)-L-amino acid. Glutathione + L-Amino acid <=> Cys-Gly + (5-L-Glutamyl)-L-amino acid (R01262, EC 2.3.2.2). Catalysed by gamma-glutamyltranspeptidase / glutathione hydrolase: ggt.
* Glutathione <=> R-S-Glutathione. RX + Glutathione <=> Halide + R-S-Glutathione (R03522, EC 2.5.1.18). Catalysed by glutathione S-transferase: APECO78_07860, APECO78_11995, APECO78_15325.
* R-S-Glutathione <=> R-S-Cysteinylglycine. R-S-Glutathione + H2O <=> R-S-Cysteinylglycine + L-Glutamate (R03916, EC 2.3.2.2). Catalysed by gamma-glutamyltranspeptidase / glutathione hydrolase: ggt.
* R-S-Cysteinylglycine <=> S-Substituted L-cysteine. R-S-Cysteinylglycine + H2O <=> S-Substituted L-cysteine + Glycine (R04951, EC 3.4.11.1, 3.4.11.2, 3.4.11.23, 3.4.13.-). Catalysed by leucyl aminopeptidase: APECO78_02270; aminopeptidase N: pepN; dipeptidase D: APECO78_04615; PepB aminopeptidase: APECO78_16345.
* Glutathione disulfide <=> Glutathione. 2 Glutathione + NADP+ <=> Glutathione disulfide + NADPH + H+ (R00115, EC 1.8.1.7). Catalysed by glutathione reductase (NADPH): APECO78_21280.
* Glutathione <=> 5-Oxoproline + Cys-Gly. Glutathione <=> Cys-Gly + 5-Oxoproline (R11861, EC 4.3.2.7). Catalysed by glutathione-specific gamma-glutamylcyclotransferase: APECO78_09975.
* Glutathione disulfide <=> Glutathione. Hydrogen peroxide + 2 Glutathione <=> Glutathione disulfide + 2 H2O (R00274, EC 1.11.1.9). Catalysed by glutathione peroxidase: btuE (APECO78_12375).
* L-Fucose <=> L-Fuculose (R03163, EC 5.3.1.25, 5.3.1.3). Catalysed by L-fucose/D-arabinose isomerase: fucI (APECO78_17630).
* L-Fuculose <=> L-Fuculose 1-phosphate. ATP + L-Fuculose <=> ADP + L-Fuculose 1-phosphate (R03241, EC 2.7.1.51). Catalysed by L-fuculokinase: APECO78_17635.
* L-Fuculose 1-phosphate <=> Glycerone phosphate. L-Fuculose 1-phosphate <=> Glycerone phosphate + (S)-Lactaldehyde (R02262, EC 4.1.2.17). Catalysed by L-fuculose-phosphate aldolase: APECO78_02570, APECO78_17620.
* (R)-Malate <=> Pyruvate. (R)-Malate + NAD+ <=> Pyruvate + CO2 + NADH + H+ (R00215, EC 1.1.1.83). Catalysed by tartrate dehydrogenase/decarboxylase / D-malate dehydrogenase: APECO78_12800.
* (R,R)-Tartaric acid <=> Oxaloacetate. (R,R)-Tartaric acid <=> Oxaloacetate + H2O (R00339, EC 4.2.1.32). Catalysed by L(+)-tartrate dehydratase alpha subunit: APECO78_19115; L(+)-tartrate dehydratase beta subunit: APECO78_19120.
* 4-Hydroxy-2-oxoglutarate <=> Glyoxylate. 4-Hydroxy-2-oxoglutarate <=> Pyruvate + Glyoxylate (R00470, EC 4.1.3.42). Catalysed by 2-dehydro-3-deoxyphosphogluconate aldolase / (4S)-4-hydroxy-2-oxoglutarate aldolase: APECO78_13065.
* L-Asparagine <=> L-Aspartate. ATP + L-Aspartate + Ammonia <=> AMP + Diphosphate + L-Asparagine (R00483, EC 6.3.1.1). Catalysed by aspartate--ammonia ligase: APECO78_22610.
* L-Asparagine <=> L-Aspartate. L-Asparagine + H2O <=> L-Aspartate + Ammonia (R00485, EC 3.5.1.1). Catalysed by L-asparaginase: APECO78_12670, ansB (APECO78_18520); L-asparaginase / beta-aspartyl-peptidase: APECO78_07810.
* L-Asparagine <=> L-Aspartate. ATP + L-Aspartate + L-Glutamine + H2O <=> AMP + Diphosphate + L-Asparagine + L-Glutamate (R00578, EC 6.3.5.4). Catalysed by asparagine synthase (glutamine-hydrolysing): asnB (APECO78_06905).
* ITP <=> IDP. ITP + H2O <=> IDP + Orthophosphate (R00719, EC 3.6.1.73). Catalysed by inosine/xanthosine triphosphatase: APECO78_03420.
* ITP <=> IMP. ITP + H2O <=> IMP + Diphosphate (R00720, EC 3.6.1.66). Catalysed by XTP/dITP diphosphohydrolase: APECO78_18505; nucleoside triphosphate diphosphatase: mazG.
* ITP <=> IDP. ATP + IDP <=> ADP + ITP (R00722, EC 2.7.4.6). Catalysed by nucleoside-diphosphate kinase: APECO78_16320.
* Ethanol <=> Acetaldehyde. Ethanol + NADP+ <=> Acetaldehyde + NADPH + H+ (R00746, EC 1.1.1.2). Catalysed by alcohol/geraniol dehydrogenase (NADP+): APECO78_02315; alcohol dehydrogenase (NADP+): APECO78_05150.
* Ethanol <=> Acetaldehyde. Ethanol + NAD+ <=> Acetaldehyde + NADH + H+ (R00754, EC 1.1.1.1). Catalysed by S-(hydroxymethyl)glutathione dehydrogenase / alcohol dehydrogenase: APECO78_05300; alcohol dehydrogenase: APECO78_15955; acetaldehyde dehydrogenase / alcohol dehydrogenase: APECO78_10065; alcohol dehydrogenase, propanol-preferring: APECO78_11115; alcohol dehydrogenase: APECO78_21765.
* D-Ribose <=> D-Ribose 5-phosphate. ATP + D-Ribose <=> ADP + D-Ribose 5-phosphate (R01051, EC 2.7.1.15). Catalysed by ribokinase: APECO78_22650.
* ADP-ribose <=> D-Ribose 5-phosphate. ADP-ribose + H2O <=> AMP + D-Ribose 5-phosphate (R01054, EC 3.6.1.13, 3.6.1.-). Catalysed by ADP-ribose diphosphatase: APECO78_18990; ADP compounds hydrolase: APECO78_20775.
* Butanal <=> Butanoyl-CoA. Butanal + CoA + NAD+ <=> Butanoyl-CoA + NADH + H+ (R01172, EC 1.2.1.10). Catalysed by acetaldehyde dehydrogenase / alcohol dehydrogenase: APECO78_10065; acetaldehyde dehydrogenase: APECO78_05275.
* 2-Oxosuccinamate <=> Oxaloacetate. 2-Oxosuccinamate + H2O <=> Oxaloacetate + Ammonia (R00348, EC 3.5.1.3). Catalysed by omega-amidase: APECO78_04535.
* Phenyllactate <=> Phenylpyruvate. Phenyllactate + NAD+ <=> Phenylpyruvate + NADH + H+ (R01370, EC 1.1.1.237). Catalysed by hydroxycarboxylate dehydrogenase B: APECO78_07675.
* Phenyllactate <=> Phenylpyruvate. Phenyllactate + NADP+ <=> Phenylpyruvate + NADPH + H+ (R01371, EC 1.1.1.237). Catalysed by hydroxycarboxylate dehydrogenase B: APECO78_07675.
* Acyl-[acyl-carrier protein] <=> trans-2,3-Dehydroacyl-[acyl-carrier protein]. Acyl-[acyl-carrier protein] + NADP+ <=> trans-2,3-Dehydroacyl-[acyl-carrier protein] + NADPH + H+ (R01404, EC 1.3.1.10). Catalysed by enoyl-[acyl-carrier protein] reductase I: APECO78_10315.
* 5-Methylcytosine <=> Thymine. 5-Methylcytosine + H2O <=> Thymine + Ammonia (R01411, EC 3.5.4.1). Catalysed by cytosine/creatinine deaminase: APECO78_05205.
* D-Xylonate <=> 2-Dehydro-3-deoxy-D-xylonate. D-Xylonate <=> 2-Dehydro-3-deoxy-D-xylonate + H2O (R02429, EC 4.2.1.82). Catalysed by xylonate dehydratase: APECO78_02595.
* 2-Dehydro-3-deoxy-D-xylonate <=> Pyruvate. 2-Dehydro-3-deoxy-D-xylonate <=> Pyruvate + Glycolaldehyde (R01782, EC 4.1.2.28). Catalysed by 2-dehydro-3-deoxy-D-pentonate aldolase: APECO78_02600.
* D-Xylose <=> D-Xylulose (R01432, EC 5.3.1.5). Catalysed by xylose isomerase: APECO78_21635.
* Cob(I)alamin <=> Cobamide coenzyme. ATP + Cob(I)alamin <=> Triphosphate + Cobamide coenzyme (R01492, EC 2.5.1.154, 2.5.1.17). Catalysed by ethanolamine utilization cobalamin adenosyltransferase: APECO78_15990; cob(I)alamin adenosyltransferase: APECO78_10205.
* Deoxycytidine <=> dCMP. dCMP + H2O <=> Deoxycytidine + Orthophosphate (R01664, EC 3.1.3.5, 3.1.3.89, 3.1.3.-). Catalysed by 5'-nucleotidase: APECO78_06915; 5'/3'-nucleotidase: APECO78_17310; 5'-nucleotidase: APECO78_03040, APECO78_04665, APECO78_06200, APECO78_14760; 5'-deoxynucleotidase: APECO78_15270; pyrimidine 5'-nucleotidase: APECO78_03015; 5'-nucleotidase / UDP-sugar diphosphatase: ushA.
* Butanoic acid <=> Butanoyl-CoA. Butanoyl-CoA + Acetate <=> Butanoic acid + Acetyl-CoA (R01179, EC 2.8.3.8). Catalysed by acetate CoA/acetoacetate CoA-transferase alpha subunit: APECO78_14940; acetate CoA/acetoacetate CoA-transferase beta subunit: APECO78_14945; acetate CoA-transferase: APECO78_12290.
* Pyridoxal <=> Pyridoxine. Pyridoxine + NADP+ <=> Pyridoxal + NADPH + H+ (R01708, EC 1.1.1.65). Catalysed by pyridoxine 4-dehydrogenase: APECO78_10740.
* Pyridoxal <=> Pyridoxamine. Pyridoxamine + H2O + Oxygen <=> Pyridoxal + Ammonia + Hydrogen peroxide (R01710, EC 1.4.3.5). Catalysed by pyridoxamine 5'-phosphate oxidase: APECO78_12010.
* Pyridoxal <=> Pyridoxine. Pyridoxine + Oxygen <=> Pyridoxal + Hydrogen peroxide (R01711, EC 1.4.3.5). Catalysed by pyridoxamine 5'-phosphate oxidase: APECO78_12010.
* (R)-S-Lactoylglutathione <=> (R)-Lactate. (R)-S-Lactoylglutathione + H2O <=> Glutathione + (R)-Lactate (R01736, EC 3.1.2.6). Catalysed by hydroxyacylglutathione hydrolase: APECO78_04475, APECO78_08615.
* 2-Keto-D-gluconic acid <=> D-Gluconic acid. D-Gluconic acid + NADP+ <=> 2-Keto-D-gluconic acid + NADPH + H+ (R01739, EC 1.1.1.215). Catalysed by glyoxylate/hydroxypyruvate/2-ketogluconate reductase: APECO78_21575.
* O-Acetyl-L-homoserine <=> L-Homoserine. Acetyl-CoA + L-Homoserine <=> CoA + O-Acetyl-L-homoserine (R01776, EC 2.3.1.31). Catalysed by homoserine O-succinyltransferase/O-acetyltransferase: APECO78_00810.
* Quinate <=> 3-Dehydroquinate. Quinate + NAD+ <=> 3-Dehydroquinate + NADH + H+ (R01872, EC 1.1.1.282). Catalysed by quinate/shikimate dehydrogenase: APECO78_12280.
* Glutathionylspermidine <=> Spermidine + Glutathione. ATP + Glutathione + Spermidine <=> ADP + Orthophosphate + Glutathionylspermidine (R01917, EC 6.3.1.8). Catalysed by glutathionylspermidine amidase/synthetase: APECO78_18730.
* Glutathionylspermidine <=> Spermidine + Glutathione. Glutathionylspermidine + H2O <=> Glutathione + Spermidine (R01918, EC 3.5.1.78). Catalysed by glutathionylspermidine amidase/synthetase: APECO78_18730.
* O-Acetyl-L-homoserine <=> L-Homocysteine. O-Acetyl-L-homoserine + Thiosulfate + Thioredoxin + H+ <=> L-Homocysteine + Sulfite + Thioredoxin disulfide + Acetate (R02026). Catalysed by cystathionine gamma-synthase: APECO78_00480.
* Mannitol <=> D-Mannitol 1-phosphate. D-Mannitol 1-phosphate + H2O <=> Mannitol + Orthophosphate (R02167, EC 3.1.3.22). Catalysed by mannitol-1-/sugar-/sorbitol-6-phosphatase: APECO78_15280; mannitol-1-/sugar-/sorbitol-6-/2-deoxyglucose-6-phosphatase: APECO78_12465.
* D-Mannitol 1-phosphate <=> D-Fructose 6-phosphate. D-Mannitol 1-phosphate + NAD+ <=> D-Fructose 6-phosphate + NADH + H+ (R00758, EC 1.1.1.17). Catalysed by mannitol-1-phosphate 5-dehydrogenase: APECO78_21830.
* Propane-1,2-diol <=> (S)-Lactaldehyde. Propane-1,2-diol + NAD+ <=> (S)-Lactaldehyde + NADH + H+ (R02257, EC 1.1.1.77). Catalysed by lactaldehyde reductase: APECO78_17615.
* (S)-Lactaldehyde <=> (S)-Lactate. (S)-Lactaldehyde + NAD+ + H2O <=> (S)-Lactate + NADH + H+ (R01446, EC 1.2.1.22). Catalysed by lactaldehyde dehydrogenase / glycolaldehyde dehydrogenase: APECO78_10790.
* (S)-Lactaldehyde <=> Methylglyoxal. (S)-Lactaldehyde + NAD+ <=> Methylglyoxal + NADH + H+ (R10715, EC 1.1.1.6). Catalysed by glycerol dehydrogenase: APECO78_00520.
* Arachidonate <=> Phosphatidylcholine. Phosphatidylcholine + H2O <=> 1-Acyl-sn-glycero-3-phosphocholine + Arachidonate (R01317, EC 3.1.1.4). Catalysed by phospholipase A1/A2: APECO78_22935.

This pathway is Metabolic pathways - Escherichia coli APEC O78 (APEC).
KEGG pathway ecoa01100
